Lipopolysaccharide Biosynthesis / Recycling in an organism or community that the file does not name
Subsystem of ModelinRefCondition_mgdg160_c (bgoli/cbmpy-dev), a genome-scale metabolic model of an organism or community that the file does not name. It holds 5 reactions.
The model file names no subsystems; reactions are grouped by the subsystem or pathway that their identifiers have in BiGG, VMH, KEGG or MetaCyc, so a group may be only a fragment of its pathway.

- (R)-3-Hydroxytetradecanoyl-[acyl-carrier protein] + UDP-N-acetyl-D-glucosamine <=> acyl carrier protein + UDP-3-O-(3-hydroxytetradecanoyl)-N-acetylglucosamine in the cytosol. UDP-N-acetylglucosamine acyltransferase (EC 2.3.1.129), no gene assigned.
- H2O + UDP-3-O-(3-hydroxytetradecanoyl)-N-acetylglucosamine => Acetate + UDP-3-O-(3-hydroxytetradecanoyl)-D-glucosamine in the cytosol. UDP-3-O-acetylglucosamine deacetylase (EC 3.5.1.108), no gene assigned.
- (R)-3-Hydroxytetradecanoyl-[acyl-carrier protein] + UDP-3-O-(3-hydroxytetradecanoyl)-D-glucosamine => H+ + acyl carrier protein + UDP-2,3-bis(3-hydroxytetradecanoyl)glucosamine in the cytosol. UDP-3-O-(3-hydroxymyristoyl)glucosamine acyltransferase (EC 2.3.1.191), no gene assigned.
- H2O + UDP-2,3-bis(3-hydroxytetradecanoyl)glucosamine => 2 H+ + 2,3-Bis(3-hydroxytetradecanoyl)-beta-D-glucosaminyl 1-phosphate + UMP in the cytosol. UDP-sugar hydrolase (EC 3.6.1.54), no gene assigned.
- 2,3-Bis(3-hydroxytetradecanoyl)-beta-D-glucosaminyl 1-phosphate + UDP-2,3-bis(3-hydroxytetradecanoyl)glucosamine => H+ + UDP + Lipid A Disaccharide in the cytosol. Lipid A disaccaride synthase (EC 2.4.1.182), no gene assigned.